Fischerella-sp-NIES-3754 (paromita98/RECONSTRUCTION-OF-GENOME-SCALE-METABOLIC-MODEL): N-acetyl-D-galactosamine degradation
Organism: an organism or community that the file does not name
5 reactions and 2 genes.

1. N-Acetyl-D-glucosamine-6-phosphate amidohydrolase, EC 3.5.1.25, 3.5.1.80
   H2O + N-Acetyl-D-glucosamine 6-phosphate -> Acetate + D-Glucosamine phosphate  (cytosol)
   KEGG R02059; MetaNetX MNXR95528

2. N-Acetyl-D-galactosamine 6-phosphate amidohydrolase, EC 3.5.1.25, 3.5.1.80
   H2O + N-Acetyl-D-galactosamine 6-phosphate <-> Acetate + D-Galactosamine 6-phosphate  (cytosol)
   KEGG R05168; MetaNetX MNXR109369

3. rxn11877, EC 5.3.1.-
   H2O + D-Galactosamine 6-phosphate -> H+ + NH3 + D-Tagatose 6-phosphate  (cytosol)
   KEGG R08365; MetaNetX MNXR99931

4. ATP:D-tagatose-6-phosphate 1-phosphotransferase, EC 2.7.1.11
   ATP + D-Tagatose 6-phosphate -> H+ + ADP + D-Tagatose 1,6-biphosphate  (cytosol)
   Genes: NZ_AP017305_1_104814_105872 or NZ_AP017305_1_3705435_3704362
   KEGG R03236; MetaNetX MNXR102509

5. D-tagatose 1,6-bisphosphate D-glyceraldehyde-3-phosphate-lyase (glycerone-phosphate-forming), EC 4.1.2.40
   D-Tagatose 1,6-biphosphate <-> Glycerone-phosphate + Glyceraldehyde3-phosphate  (cytosol)
   KEGG R01069; MetaNetX MNXR104798